phaeogem Thalassiosira pseudonana: octanoyl-[acyl-carrier protein] biosynthesis (mitochondria, yeast)
Organism: Thalassiosira pseudonana
12 reactions and 18 genes.

1. Acyl-[acyl-carrier-protein]:malonyl-[acyl-carrier-protein] (3-OXOACYL-ACP-SYNTH-BASE-RXN)
   an acetyl-[acp] + a malonyl-[acp] + H+ -> a soluble [acyl-carrier protein] + an acetoacetyl-[acp] + CO2  (cytosol)
   Genes: (THAPSDRAFT_262879) or (THAPSDRAFT_5021) or (THAPSDRAFT_270141) or (THAPSDRAFT_260768) or (THAPSDRAFT_26136) or (THAPSDRAFT_12152)

2. acetoacetyl-[acyl-carrier protein] reductase (RXN-9514)
   an acetoacetyl-[acp] + NADPH + H+ -> a (3R)-3-hydroxybutanoyl-[acp] + NADP+  (cytosol)
   Genes: (THAPSDRAFT_32067) or (THAPS_35740) or (THAPSDRAFT_270321 and THAPSDRAFT_3848) or (THAPS_35390) or (THAPS_35668) or (THAPSDRAFT_8063) or (THAPSDRAFT_974) or (THAPSDRAFT_268257) or (THAPSDRAFT_268493)

3. (3R)-3-hydroxybutanoyl-[acyl-carrier-protein] hydratase (4.2.1.58-RXN)
   a (3R)-3-hydroxybutanoyl-[acp] -> H2O + a (2E)-but-2-enoyl-[acp]  (cytosol)
   Genes: THAPSDRAFT_34681

4. crotonyl-[acyl-carrier protein] reductase (NADP) (RXN-9515)
   a (2E)-but-2-enoyl-[acp] + NADPH + H+ -> a butanoyl-[acp] + NADP+  (cytosol)
   Genes: THAPSDRAFT_32860

5. 3-oxo-hexanoyl-[acyl-carrier protein] synthase (RXN-9516)
   a butanoyl-[acp] + a malonyl-[acp] + H+ -> CO2 + a soluble [acyl-carrier protein] + a 3-oxohexanoyl-[acp]  (cytosol)
   Genes: (THAPSDRAFT_262879) or (THAPSDRAFT_5021) or (THAPSDRAFT_12152) or (THAPSDRAFT_26136) or (THAPSDRAFT_270141) or (THAPSDRAFT_260768)

6. 3-hydroxyhexanoyl-[acyl-carrier protein] reductase (RXN-9518)
   NADPH + H+ + a 3-oxohexanoyl-[acp] -> a (3R)-3-hydroxyhexanoyl-[acp] + NADP+  (cytosol)
   Genes: (THAPSDRAFT_270321 and THAPSDRAFT_3848) or (THAPSDRAFT_32067) or (THAPS_35668) or (THAPS_35740) or (THAPSDRAFT_8063) or (THAPSDRAFT_974) or (THAPS_35390) or (THAPSDRAFT_268257) or (THAPSDRAFT_268493)

7. (3R)-3-Hydroxybutanoyl-[acyl-carrier-protein] hydro-lyase (RXN-9520)
   a (3R)-3-hydroxyhexanoyl-[acp] -> a (2E)-hex-2-enoyl-[acp] + H2O  (cytosol)
   Genes: THAPSDRAFT_34681

8. trans hex-2-enoyl-[acp] reductase (RXN-9521)
   H+ + a (2E)-hex-2-enoyl-[acp] + NADPH -> a hexanoyl-[acp] + NADP+  (cytosol)
   Genes: THAPSDRAFT_32860

9. 3-oxo-octanoyl-[acyl-carrier protein] synthase (RXN-9523)
   a malonyl-[acp] + H+ + a hexanoyl-[acp] -> a 3-oxooctanoyl-[acp] + CO2 + a soluble [acyl-carrier protein]  (cytosol)
   Genes: (THAPSDRAFT_270141) or (THAPSDRAFT_5021) or (THAPSDRAFT_260768) or (THAPSDRAFT_26136) or (THAPSDRAFT_262879) or (THAPSDRAFT_12152)

10. 3-oxo-octanoyl-[acyl-carrier protein] reductase (RXN-9524)
   a 3-oxooctanoyl-[acp] + NADPH + H+ -> a (3R)-3-hydroxyoctanoyl-[acp] + NADP+  (cytosol)
   Genes: (THAPSDRAFT_270321 and THAPSDRAFT_3848) or (THAPSDRAFT_32067) or (THAPS_35668) or (THAPSDRAFT_8063) or (THAPS_35740) or (THAPS_35390) or (THAPSDRAFT_974) or (THAPSDRAFT_268257) or (THAPSDRAFT_268493)

11. (3R)-3-hydroxyoctanoyl-[acyl-carrier protein] hydro-lyase (oct-2-enoyl-[acyl-carrier protein]-forming) (4.2.1.59-RXN)
   a (3R)-3-hydroxyoctanoyl-[acp] -> a (2E)-oct-2-enoyl-[acp] + H2O  (cytosol)
   Genes: THAPSDRAFT_34681

12. trans oct-2-enoyl-[acyl-carrier protein] reductase (RXN-9526)
   a (2E)-oct-2-enoyl-[acp] + NADPH + H+ -> an octanoyl-[acp] + NADP+  (cytosol)
   Genes: THAPSDRAFT_32860